One subsystem of AGORA 1.03 Ruminococcus obeum A2-162, a genome-scale metabolic model of Ruminococcus obeum A2-162: 91 reactions and 12 genes.

1. 3-oxoacyl-[acyl-carrier-protein] synthase (n-C10:0), EC 2.3.1.86
   H+ + Malonyl-[acyl-carrier protein] + Octanoyl-ACP (n-C8:0ACP) -> 3-Oxodecanoyl-[acyl-carrier protein] + acyl carrier protein + CO2  (cytosol)
   Genes: 657314.3.peg.57 and 657314.3.peg.63

2. 3-oxoacyl-[acyl-carrier-protein] reductase (n-C10:0), EC 1.1.1.100, 2.3.1.-, 2.3.1.85
   3-Oxodecanoyl-[acyl-carrier protein] + H+ + NADPH <-> (R)-3-Hydroxydecanoyl-[acyl-carrier protein] + NADP+  (cytosol)
   Genes: 657314.3.peg.3182 or 657314.3.peg.3301 or 657314.3.peg.3316 or 657314.3.peg.507 or 657314.3.peg.62

3. 3-hydroxyacyl-[acyl-carrier-protein] dehydratase (n-C10:0), EC 2.3.1.-, 2.3.1.85, 2.3.1.86
   (R)-3-Hydroxydecanoyl-[acyl-carrier protein] -> H2O + trans-Dec-2-enoyl-[acyl-carrier protein]  (cytosol)
   Genes: 657314.3.peg.65

4. acyl-[acyl-carrier-protein] synthetase  (n-C12:0), EC 6.2.1.
   acyl carrier protein + ATP + laurate -> AMP + Dodecanoyl-ACP (n-C12:0ACP) + Diphosphate  (cytosol)

5. 3-oxoacyl-[acyl-carrier-protein] synthase (n-C14:0), EC 2.3.1.86
   Dodecanoyl-ACP (n-C12:0ACP) + H+ + Malonyl-[acyl-carrier protein] -> 3-Oxotetradecanoyl-[acyl-carrier protein] + acyl carrier protein + CO2  (cytosol)
   Genes: 657314.3.peg.57 and 657314.3.peg.63

6. 3-oxoacyl-[acyl-carrier-protein] reductase (n-C14:0), EC 1.1.1.100, 2.3.1.-, 2.3.1.85
   3-Oxotetradecanoyl-[acyl-carrier protein] + H+ + NADPH <-> (R)-3-Hydroxytetradecanoyl-[acyl-carrier protein] + NADP+  (cytosol)
   Genes: 657314.3.peg.3182 or 657314.3.peg.3301 or 657314.3.peg.3316 or 657314.3.peg.507 or 657314.3.peg.62

7. 3-hydroxyacyl-[acyl-carrier-protein] dehydratase (n-C14:0), EC 2.3.1.-, 2.3.1.85, 2.3.1.86
   (R)-3-Hydroxytetradecanoyl-[acyl-carrier protein] -> H2O + trans-Tetradec-2-enoyl-[acyl-carrier protein]  (cytosol)
   Genes: 657314.3.peg.65

8. 10-methyl-undecanoyl-ACPmalonyl-[acyl-carrier-protein] C-acyltransferase (decarboxylating)
   10-methyl-undecanoyl-ACP + H+ + Malonyl-[acyl-carrier protein] -> 12-methyl-3-oxo-tridecanoyl-ACP + acyl carrier protein + CO2  (cytosol)
   Genes: 657314.3.peg.57 and 657314.3.peg.63

9. 12-methyl-3-oxo-tridecanoyl-ACPNADP+ oxidoreductase
   12-methyl-3-oxo-tridecanoyl-ACP + H+ + NADPH <-> 12-methyl-3-hydroxy-tridecanoyl-ACP + NADP+  (cytosol)
   Genes: 657314.3.peg.3182 or 657314.3.peg.3301 or 657314.3.peg.3316 or 657314.3.peg.507 or 657314.3.peg.62

10. 12-methyl-3-hydroxy-tridecanoyl-ACP hydro-lyase
   12-methyl-3-hydroxy-tridecanoyl-ACP -> 12-methyl-trans-tridec-2-enoyl-ACP + H2O  (cytosol)
   Genes: 657314.3.peg.65

11. 10-methyl-dodecanoyl-ACPmalonyl-[acyl-carrier-protein] C-acyltransferase (decarboxylating)
   10-methyl-dodecanoyl-ACP + H+ + Malonyl-[acyl-carrier protein] -> 12-methyl-3-oxo-tetra-decanoyl-ACP + acyl carrier protein + CO2  (cytosol)
   Genes: 657314.3.peg.57 and 657314.3.peg.63

12. 12-methyl-3-oxo-tetra-decanoyl-ACPNADP+ oxidoreductase
   12-methyl-3-oxo-tetra-decanoyl-ACP + H+ + NADPH <-> 12-methyl-3-hydroxy-tetra-decanoyl-ACP + NADP+  (cytosol)
   Genes: 657314.3.peg.3182 or 657314.3.peg.3301 or 657314.3.peg.3316 or 657314.3.peg.507 or 657314.3.peg.62

13. 12-methyl-3-hydroxy-tetra-decanoyl-ACP hydro-lyase
   12-methyl-3-hydroxy-tetra-decanoyl-ACP -> 12-methyl-trans-tetra-dec-2-enoyl-ACP + H2O  (cytosol)
   Genes: 657314.3.peg.65

14. 11-methyl-dodecanoyl-ACPmalonyl-[acyl-carrier-protein] C-acyltransferase (decarboxylating)
   11-methyl-dodecanoyl-ACP + H+ + Malonyl-[acyl-carrier protein] -> 13-methyl-3-oxo-tetra-decanoyl-ACP + acyl carrier protein + CO2  (cytosol)
   Genes: 657314.3.peg.57 and 657314.3.peg.63

15. 13-methyl-3-oxo-tetra-decanoyl-ACPNADP+ oxidoreductase
   13-methyl-3-oxo-tetra-decanoyl-ACP + H+ + NADPH <-> 13-methyl-3-hydroxy-tetra-decanoyl-ACP + NADP+  (cytosol)
   Genes: 657314.3.peg.3182 or 657314.3.peg.3301 or 657314.3.peg.3316 or 657314.3.peg.507 or 657314.3.peg.62

16. 13-methyl-3-hydroxy-tetra-decanoyl-ACP hydro-lyase
   13-methyl-3-hydroxy-tetra-decanoyl-ACP -> 13-methyl-trans-tetra-dec-2-enoyl-ACP + H2O  (cytosol)
   Genes: 657314.3.peg.65

17. 3-oxoacyl-[acyl-carrier-protein] synthase (n-C12:0), EC 2.3.1.86
   Decanoyl-ACP (n-C10:0ACP) + H+ + Malonyl-[acyl-carrier protein] -> 3-Oxododecanoyl-[acyl-carrier protein] + acyl carrier protein + CO2  (cytosol)
   Genes: 657314.3.peg.57 and 657314.3.peg.63

18. 3-oxoacyl-[acyl-carrier-protein] reductase (n-C12:0), EC 1.1.1.100, 2.3.1.-, 2.3.1.85
   3-Oxododecanoyl-[acyl-carrier protein] + H+ + NADPH <-> (R)-3-Hydroxydodecanoyl-[acyl-carrier protein] + NADP+  (cytosol)
   Genes: 657314.3.peg.3182 or 657314.3.peg.3301 or 657314.3.peg.3316 or 657314.3.peg.507 or 657314.3.peg.62

19. 3-hydroxyacyl-[acyl-carrier-protein] dehydratase (n-C12:0), EC 2.3.1.-, 2.3.1.85, 2.3.1.86
   (R)-3-Hydroxydodecanoyl-[acyl-carrier protein] -> H2O + trans-Dodec-2-enoyl-[acyl-carrier protein]  (cytosol)
   Genes: 657314.3.peg.65

20. 12-methyl-tridecanoyl-ACPmalonyl-[acyl-carrier-protein] C-acyltransferase (decarboxylating)
   12-methyl-tridecanoyl-ACP + H+ + Malonyl-[acyl-carrier protein] -> 14-methyl-3-oxo-pentadecanoyl-ACP + acyl carrier protein + CO2  (cytosol)
   Genes: 657314.3.peg.57 and 657314.3.peg.63

21. 14-methyl-3-oxo-pentadecanoyl-ACPNADP+ oxidoreductase
   14-methyl-3-oxo-pentadecanoyl-ACP + H+ + NADPH <-> 14-methyl-3-hydroxy-pentadecanoyl-ACP + NADP+  (cytosol)
   Genes: 657314.3.peg.3182 or 657314.3.peg.3301 or 657314.3.peg.3316 or 657314.3.peg.507 or 657314.3.peg.62

22. 14-methyl-3-hydroxy-pentadecanoyl-ACP hydro-lyase
   14-methyl-3-hydroxy-pentadecanoyl-ACP -> 14-methyl-trans-pentadec-2-enoyl-ACP + H2O  (cytosol)
   Genes: 657314.3.peg.65

23. 12-methyl-tetra-decanoyl-ACPmalonyl-[acyl-carrier-protein] C-acyltransferase (decarboxylating)
   12-methyl-tetra-decanoyl-ACP + H+ + Malonyl-[acyl-carrier protein] -> 14-methyl-3-oxo-hexa-decanoyl-ACP + acyl carrier protein + CO2  (cytosol)
   Genes: 657314.3.peg.57 and 657314.3.peg.63

24. 14-methyl-3-oxo-hexa-decanoyl-ACPNADP+ oxidoreductase
   14-methyl-3-oxo-hexa-decanoyl-ACP + H+ + NADPH <-> 14-methyl-3-hydroxy-hexa-decanoyl-ACP + NADP+  (cytosol)
   Genes: 657314.3.peg.3182 or 657314.3.peg.3301 or 657314.3.peg.3316 or 657314.3.peg.507 or 657314.3.peg.62

25. 14-methyl-3-hydroxy-hexa-decanoyl-ACP hydro-lyase
   14-methyl-3-hydroxy-hexa-decanoyl-ACP -> 14-methyl-trans-hexa-dec-2-enoyl-ACP + H2O  (cytosol)
   Genes: 657314.3.peg.65

26. 13-methyl-tetra-decanoyl-ACPmalonyl-[acyl-carrier-protein] C-acyltransferase (decarboxylating)
   13-methyl-tetra-decanoyl-ACP + H+ + Malonyl-[acyl-carrier protein] -> 15-methyl-3-oxo-hexa-decanoyl-ACP + acyl carrier protein + CO2  (cytosol)
   Genes: 657314.3.peg.57 and 657314.3.peg.63

27. 15-methyl-3-oxo-hexa-decanoyl-ACPNADP+ oxidoreductase
   15-methyl-3-oxo-hexa-decanoyl-ACP + H+ + NADPH <-> 15-methyl-3-hydroxy-hexa-decanoyl-ACP + NADP+  (cytosol)
   Genes: 657314.3.peg.3182 or 657314.3.peg.3301 or 657314.3.peg.3316 or 657314.3.peg.507 or 657314.3.peg.62

28. 15-methyl-3-hydroxy-hexa-decanoyl-ACP hydro-lyase
   15-methyl-3-hydroxy-hexa-decanoyl-ACP -> 15-methyl-trans-hexa-dec-2-enoyl-ACP + H2O  (cytosol)
   Genes: 657314.3.peg.65

29. 3-oxoacyl-[acyl-carrier-protein] synthase (n-C16:0), EC 2.3.1.86
   H+ + Malonyl-[acyl-carrier protein] + Myristoyl-ACP (n-C14:0ACP) -> 3-Oxohexadecanoyl-[acyl-carrier protein] + acyl carrier protein + CO2  (cytosol)
   Genes: 657314.3.peg.57 and 657314.3.peg.63

30. 3-oxoacyl-[acyl-carrier-protein] reductase (n-C16:0), EC 1.1.1.100, 2.3.1.-, 2.3.1.85
   3-Oxohexadecanoyl-[acyl-carrier protein] + H+ + NADPH <-> R-3-hydroxypalmitoyl-[acyl-carrier protein] + NADP+  (cytosol)
   Genes: 657314.3.peg.3182 or 657314.3.peg.3301 or 657314.3.peg.3316 or 657314.3.peg.507 or 657314.3.peg.62

31. 3-hydroxyacyl-[acyl-carrier-protein] dehydratase (n-C16:0), EC 2.3.1.-, 2.3.1.85, 2.3.1.86
   R-3-hydroxypalmitoyl-[acyl-carrier protein] -> H2O + trans-Hexadec-2-enoyl-[acyl-carrier protein]  (cytosol)
   Genes: 657314.3.peg.65

32. 3-oxoacyl-[acyl-carrier-protein] synthase (n-C18:0), EC 2.3.1.41
   H+ + Malonyl-[acyl-carrier protein] + Palmitoyl-ACP (n-C16:0ACP) -> 3-Oxooctadecanoyl-[acyl-carrier protein] + acyl carrier protein + CO2  (cytosol)
   Genes: 657314.3.peg.57 and 657314.3.peg.63

33. 3-oxoacyl-[acyl-carrier-protein] reductase (n-C18:0), EC 1.1.1.100
   3-Oxooctadecanoyl-[acyl-carrier protein] + H+ + NADPH <-> (R)-3-Hydroxyoctadecanoyl-[acyl-carrier protein] + NADP+  (cytosol)
   Genes: 657314.3.peg.3182 or 657314.3.peg.3301 or 657314.3.peg.3316 or 657314.3.peg.507 or 657314.3.peg.62

34. 3-hydroxyacyl-[acyl-carrier-protein] dehydratase (n-C18:0), EC 2.3.1.-, 4.2.1.-, 4.2.1.61
   (R)-3-Hydroxyoctadecanoyl-[acyl-carrier protein] -> H2O + trans-octadec-2-enoyl-[acyl-carrier protein]  (cytosol)
   Genes: 657314.3.peg.65

35. 2-methylpropionyl-ACPmalonyl-[acyl-carrier-protein] C-acyltransferase (decarboxylating)
   2-methylpropionyl-ACP,isobutyryl-ACP + H+ + Malonyl-[acyl-carrier protein] -> 4-methyl-3-oxo-pentanoyl-ACP + acyl carrier protein + CO2  (cytosol)
   Genes: 657314.3.peg.57 and 657314.3.peg.63

36. 4-methyl-3-oxo-pentanoyl-ACPNADP+ oxidoreductase
   4-methyl-3-oxo-pentanoyl-ACP + H+ + NADPH <-> 4-methyl-3-hydroxy-pentanoyl-ACP + NADP+  (cytosol)
   Genes: 657314.3.peg.3182 or 657314.3.peg.3301 or 657314.3.peg.3316 or 657314.3.peg.507 or 657314.3.peg.62

37. 4-methyl-3-hydroxy-pentanoyl-ACP hydro-lyase
   4-methyl-3-hydroxy-pentanoyl-ACP -> 4-methyl-trans-pent-2-enoyl-ACP + H2O  (cytosol)
   Genes: 657314.3.peg.65

38. 3-methylbutanoyl-ACPmalonyl-[acyl-carrier-protein] C-acyltransferase (decarboxylating)
   3-methylbutanoyl-ACP,isovaleryl-ACP + H+ + Malonyl-[acyl-carrier protein] -> 5-methyl-3-oxo-hexanoyl-ACP + acyl carrier protein + CO2  (cytosol)
   Genes: 657314.3.peg.57 and 657314.3.peg.63

39. 5-methyl-3-oxo-hexanoyl-ACPNADP+ oxidoreductase
   5-methyl-3-oxo-hexanoyl-ACP + H+ + NADPH <-> 5-methyl-3-hydroxy-hexanoyl-ACP + NADP+  (cytosol)
   Genes: 657314.3.peg.3182 or 657314.3.peg.3301 or 657314.3.peg.3316 or 657314.3.peg.507 or 657314.3.peg.62

40. 5-methyl-3-hydroxy-hexanoyl-ACP hydro-lyase
   5-methyl-3-hydroxy-hexanoyl-ACP -> 5-methyl-trans-hex-2-enoyl-ACP + H2O  (cytosol)
   Genes: 657314.3.peg.65

41. 4-methyl-3-oxo-hexanoyl-ACPmalonyl-[acyl-carrier-protein] C-acyltransferase (decarboxylating)
   2-methylbutanoyl-ACP,2-methylbutyryl-ACP + H+ + Malonyl-[acyl-carrier protein] -> 4-methyl-3-oxo-hexanoyl-ACP + acyl carrier protein + CO2  (cytosol)
   Genes: 657314.3.peg.57 and 657314.3.peg.63

42. 4-methyl-3-oxo-hexanoyl-ACPNADP+ oxidoreductase
   4-methyl-3-oxo-hexanoyl-ACP + H+ + NADPH <-> 4-methyl-3-hydroxy-hexanoyl-ACP + NADP+  (cytosol)
   Genes: 657314.3.peg.3182 or 657314.3.peg.3301 or 657314.3.peg.3316 or 657314.3.peg.507 or 657314.3.peg.62

43. 4-methyl-3-hydroxy-hexanoyl-ACP hydro-lyase
   4-methyl-3-hydroxy-hexanoyl-ACP -> 4-methyl-trans-hex-2-enoyl-ACP + H2O  (cytosol)
   Genes: 657314.3.peg.65

44. 4-methyl-pentanoyl-ACPmalonyl-[acyl-carrier-protein] C-acyltransferase (decarboxylating)
   4-methyl-pentanoyl-ACP + H+ + Malonyl-[acyl-carrier protein] -> 6-methyl-3-oxo-heptanoyl-ACP + acyl carrier protein + CO2  (cytosol)
   Genes: 657314.3.peg.57 and 657314.3.peg.63

45. 6-methyl-3-oxo-heptanoyl-ACPNADP+ oxidoreductase
   6-methyl-3-oxo-heptanoyl-ACP + H+ + NADPH <-> 6-methyl-3-hydroxy-heptanoyl-ACP + NADP+  (cytosol)
   Genes: 657314.3.peg.3182 or 657314.3.peg.3301 or 657314.3.peg.3316 or 657314.3.peg.507 or 657314.3.peg.62

46. 6-methyl-3-hydroxy-heptanoyl-ACP hydro-lyase
   6-methyl-3-hydroxy-heptanoyl-ACP -> 6-methyl-trans-hept-2-enoyl-ACP + H2O  (cytosol)
   Genes: 657314.3.peg.65

47. 4-methyl-hexanoyl-ACPmalonyl-[acyl-carrier-protein] C-acyltransferase (decarboxylating)
   4-methyl-hexanoyl-ACP + H+ + Malonyl-[acyl-carrier protein] -> 6-methyl-3-oxo-octanoyl-ACP + acyl carrier protein + CO2  (cytosol)
   Genes: 657314.3.peg.57 and 657314.3.peg.63

48. 6-methyl-3-oxo-octanoyl-ACPNADP+ oxidoreductase
   6-methyl-3-oxo-octanoyl-ACP + H+ + NADPH <-> 6-methyl-3-hydroxy-octanoyl-ACP + NADP+  (cytosol)
   Genes: 657314.3.peg.3182 or 657314.3.peg.3301 or 657314.3.peg.3316 or 657314.3.peg.507 or 657314.3.peg.62

49. 6-methyl-3-hydroxy-octanoyl-ACP hydro-lyase
   6-methyl-3-hydroxy-octanoyl-ACP -> 6-methyl-trans-oct-2-enoyl-ACP + H2O  (cytosol)
   Genes: 657314.3.peg.65

50. 5-methyl-hexanoyl-ACPmalonyl-[acyl-carrier-protein] C-acyltransferase (decarboxylating)
   5-methyl-hexanoyl-ACP + H+ + Malonyl-[acyl-carrier protein] -> 7-methyl-3-oxo-octanoyl-ACP + acyl carrier protein + CO2  (cytosol)
   Genes: 657314.3.peg.57 and 657314.3.peg.63

51. 7-methyl-3-oxo-octanoyl-ACPNADP+ oxidoreductase
   7-methyl-3-oxo-octanoyl-ACP + H+ + NADPH <-> 7-methyl-3-hydroxy-octanoyl-ACP + NADP+  (cytosol)
   Genes: 657314.3.peg.3182 or 657314.3.peg.3301 or 657314.3.peg.3316 or 657314.3.peg.507 or 657314.3.peg.62

52. 7-methyl-3-hydroxy-octanoyl-ACP hydro-lyase
   7-methyl-3-hydroxy-octanoyl-ACP -> 7-methyl-trans-oct-2-enoyl-ACP + H2O  (cytosol)
   Genes: 657314.3.peg.65

53. 3-oxoacyl-[acyl-carrier-protein] synthase (n-C6:0), EC 2.3.1.86
   Butyryl-ACP (n-C4:0ACP) + H+ + Malonyl-[acyl-carrier protein] -> 3-Oxohexanoyl-[acyl-carrier protein] + acyl carrier protein + CO2  (cytosol)
   Genes: 657314.3.peg.57 and 657314.3.peg.63

54. 3-oxoacyl-[acyl-carrier-protein] reductase (n-C6:0), EC 1.1.1.100, 2.3.1.-, 2.3.1.85
   3-Oxohexanoyl-[acyl-carrier protein] + H+ + NADPH <-> (R)-3-Hydroxyhexanoyl-[acyl-carrier protein] + NADP+  (cytosol)
   Genes: 657314.3.peg.3182 or 657314.3.peg.3301 or 657314.3.peg.3316 or 657314.3.peg.507 or 657314.3.peg.62

55. 3-hydroxyacyl-[acyl-carrier-protein] dehydratase (n-C6:0), EC 2.3.1.-, 2.3.1.85, 2.3.1.86
   (R)-3-Hydroxyhexanoyl-[acyl-carrier protein] -> H2O + trans-Hex-2-enoyl-[acyl-carrier protein]  (cytosol)
   Genes: 657314.3.peg.65

56. 6-methyl-heptanoyl-ACPmalonyl-[acyl-carrier-protein] C-acyltransferase (decarboxylating)
   6-methyl-heptanoyl-ACP + H+ + Malonyl-[acyl-carrier protein] -> 8-methyl-3-oxo-nonanoyl-ACP + acyl carrier protein + CO2  (cytosol)
   Genes: 657314.3.peg.57 and 657314.3.peg.63

57. 8-methyl-3-oxo-nonanoyl-ACPNADP+ oxidoreductase
   8-methyl-3-oxo-nonanoyl-ACP + H+ + NADPH <-> 8-methyl-3-hydroxy-nonanoyl-ACP + NADP+  (cytosol)
   Genes: 657314.3.peg.3182 or 657314.3.peg.3301 or 657314.3.peg.3316 or 657314.3.peg.507 or 657314.3.peg.62

58. 8-methyl-3-hydroxy-nonanoyl-ACP hydro-lyase
   8-methyl-3-hydroxy-nonanoyl-ACP -> 8-methyl-trans-non-2-enoyl-ACP + H2O  (cytosol)
   Genes: 657314.3.peg.65

59. 6-methyl-octanoyl-ACPmalonyl-[acyl-carrier-protein] C-acyltransferase (decarboxylating)
   6-methyl-octanoyl-ACP + H+ + Malonyl-[acyl-carrier protein] -> 8-methyl-3-oxo-decanoyl-ACP + acyl carrier protein + CO2  (cytosol)
   Genes: 657314.3.peg.57 and 657314.3.peg.63

60. 8-methyl-3-oxo-decanoyl-ACPNADP+ oxidoreductase
   8-methyl-3-oxo-decanoyl-ACP + H+ + NADPH <-> 8-methyl-3-hydroxy-decanoyl-ACP + NADP+  (cytosol)
   Genes: 657314.3.peg.3182 or 657314.3.peg.3301 or 657314.3.peg.3316 or 657314.3.peg.507 or 657314.3.peg.62

61. 8-methyl-3-hydroxy-decanoyl-ACP hydro-lyase
   8-methyl-3-hydroxy-decanoyl-ACP -> 8-methyl-trans-dec-2-enoyl-ACP + H2O  (cytosol)
   Genes: 657314.3.peg.65

62. 7-methyl-octanoyl-ACPmalonyl-[acyl-carrier-protein] C-acyltransferase (decarboxylating)
   7-methyl-octanoyl-ACP + H+ + Malonyl-[acyl-carrier protein] -> 9-methyl-3-oxo-decanoyl-ACP + acyl carrier protein + CO2  (cytosol)
   Genes: 657314.3.peg.57 and 657314.3.peg.63

63. 9-methyl-3-oxo-decanoyl-ACPNADP+ oxidoreductase
   9-methyl-3-oxo-decanoyl-ACP + H+ + NADPH <-> 9-methyl-3-hydroxy-decanoyl-ACP + NADP+  (cytosol)
   Genes: 657314.3.peg.3182 or 657314.3.peg.3301 or 657314.3.peg.3316 or 657314.3.peg.507 or 657314.3.peg.62

64. 9-methyl-3-hydroxy-decanoyl-ACP hydro-lyase
   9-methyl-3-hydroxy-decanoyl-ACP -> 9-methyl-trans-dec-2-enoyl-ACP + H2O  (cytosol)
   Genes: 657314.3.peg.65

65. 3-oxoacyl-[acyl-carrier-protein] synthase (n-C8:0), EC 2.3.1.86
   H+ + Hexanoyl-ACP (n-C6:0ACP) + Malonyl-[acyl-carrier protein] -> 3-Oxooctanoyl-[acyl-carrier protein] + acyl carrier protein + CO2  (cytosol)
   Genes: 657314.3.peg.57 and 657314.3.peg.63

66. 3-oxoacyl-[acyl-carrier-protein] reductase (n-C8:0), EC 1.1.1.100, 2.3.1.-, 2.3.1.85
   3-Oxooctanoyl-[acyl-carrier protein] + H+ + NADPH <-> (R)-3-Hydroxyoctanoyl-[acyl-carrier protein] + NADP+  (cytosol)
   Genes: 657314.3.peg.3182 or 657314.3.peg.3301 or 657314.3.peg.3316 or 657314.3.peg.507 or 657314.3.peg.62

67. 3-hydroxyacyl-[acyl-carrier-protein] dehydratase (n-C8:0), EC 2.3.1.-, 2.3.1.85, 2.3.1.86
   (R)-3-Hydroxyoctanoyl-[acyl-carrier protein] -> H2O + trans-Oct-2-enoyl-[acyl-carrier protein]  (cytosol)
   Genes: 657314.3.peg.65

68. 8-methyl-decanoyl-ACPmalonyl-[acyl-carrier-protein] C-acyltransferase (decarboxylating)
   8-methyl-decanoyl-ACP + H+ + Malonyl-[acyl-carrier protein] -> 10-methyl-3-oxo-dodecanoyl-ACP + acyl carrier protein + CO2  (cytosol)
   Genes: 657314.3.peg.57 and 657314.3.peg.63

69. 10-methyl-3-oxo-dodecanoyl-ACPNADP+ oxidoreductase
   10-methyl-3-oxo-dodecanoyl-ACP + H+ + NADPH <-> 10-methyl-3-hydroxy-dodecanoyl-ACP + NADP+  (cytosol)
   Genes: 657314.3.peg.3182 or 657314.3.peg.3301 or 657314.3.peg.3316 or 657314.3.peg.507 or 657314.3.peg.62

70. 10-methyl-3-hydroxy-dodecanoyl-ACP hydro-lyase
   10-methyl-3-hydroxy-dodecanoyl-ACP -> 10-methyl-trans-dodec-2-enoyl-ACP + H2O  (cytosol)
   Genes: 657314.3.peg.65

71. 8-methyl-nonanoyl-ACPmalonyl-[acyl-carrier-protein] C-acyltransferase (decarboxylating)
   8-methyl-nonanoyl-ACP + H+ + Malonyl-[acyl-carrier protein] -> 10-methyl-3-oxo-undecanoyl-ACP + acyl carrier protein + CO2  (cytosol)
   Genes: 657314.3.peg.57 and 657314.3.peg.63

72. 10-methyl-3-oxo-undecanoyl-ACPNADP+ oxidoreductase
   10-methyl-3-oxo-undecanoyl-ACP + H+ + NADPH <-> 10-methyl-3-hydroxy-undecanoyl-ACP + NADP+  (cytosol)
   Genes: 657314.3.peg.3182 or 657314.3.peg.3301 or 657314.3.peg.3316 or 657314.3.peg.507 or 657314.3.peg.62

73. 10-methyl-3-hydroxy-undecanoyl-ACP hydro-lyase
   10-methyl-3-hydroxy-undecanoyl-ACP -> 10-methyl-trans-undec-2-enoyl-ACP + H2O  (cytosol)
   Genes: 657314.3.peg.65

74. 9-methyl-decanoyl-ACPmalonyl-[acyl-carrier-protein] C-acyltransferase (decarboxylating)
   9-methyl-decanoyl-ACP + H+ + Malonyl-[acyl-carrier protein] -> 11-methyl-3-oxo-dodecanoyl-ACP + acyl carrier protein + CO2  (cytosol)
   Genes: 657314.3.peg.57 and 657314.3.peg.63

75. 11-methyl-3-oxo-dodecanoyl-ACPNADP+ oxidoreductase
   11-methyl-3-oxo-dodecanoyl-ACP + H+ + NADPH <-> 11-methyl-3-hydroxy-dodecanoyl-ACP + NADP+  (cytosol)
   Genes: 657314.3.peg.3182 or 657314.3.peg.3301 or 657314.3.peg.3316 or 657314.3.peg.507 or 657314.3.peg.62

76. 11-methyl-3-hydroxy-dodecanoyl-ACP hydro-lyase
   11-methyl-3-hydroxy-dodecanoyl-ACP -> 11-methyl-trans-dodec-2-enoyl-ACP + H2O  (cytosol)
   Genes: 657314.3.peg.65

77. fatty-acid--CoA ligase (tetradecanoate)
   ATP + CoA + tetradecanoate (n-C14:0) <-> AMP + Diphosphate + Tetradecanoyl-CoA (n-C14:0CoA)  (cytosol)
   Genes: 657314.3.peg.2706 or 657314.3.peg.2991 or 657314.3.peg.3289 or 657314.3.peg.3318

78. fatty-acid--CoA ligase (hexadecanoate), EC 6.2.1.3
   ATP + CoA + Hexadecanoate (n-C16:0) <-> AMP + Palmitoyl-CoA (n-C16:0CoA) + Diphosphate  (cytosol)
   Genes: 657314.3.peg.2706 or 657314.3.peg.2991 or 657314.3.peg.3289 or 657314.3.peg.3318

79. Fatty-Acid- Coenzyme A Ligase (Hexadecenoate)
   ATP + CoA + Hexadecenoate (n-C16:1) <-> AMP + Hexadecenoyl-CoA (n-C16:1CoA) + Diphosphate  (cytosol)
   Genes: 657314.3.peg.2706 or 657314.3.peg.2991 or 657314.3.peg.3289 or 657314.3.peg.3318

80. fatty-acid--CoA ligase (octadecanoate), EC 6.2.1.3
   ATP + CoA + octadecanoate (n-C18:0) <-> AMP + Diphosphate + Stearoyl-CoA (n-C18:0CoA)  (cytosol)
   Genes: 657314.3.peg.2706 or 657314.3.peg.2991 or 657314.3.peg.3289 or 657314.3.peg.3318

81. fatty-acid--CoA ligase (octadecenoate)
   ATP + CoA + octadecenoate (n-C18:1) <-> AMP + Octadecenoyl-CoA (n-C18:1CoA) + Diphosphate  (cytosol)
   Genes: 657314.3.peg.2706 or 657314.3.peg.2991 or 657314.3.peg.3289 or 657314.3.peg.3318

82. fatty-acid--CoA ligase (ANTEISO15)
   ATP + CoA + Fatty acid (Anteiso-C15:0) <-> fa4coa,Anteiso-C15:0 CoA Anteisopentadecanoyl-CoA + AMP + Diphosphate  (cytosol)
   Genes: 657314.3.peg.2706 or 657314.3.peg.2991 or 657314.3.peg.3289 or 657314.3.peg.3318

83. fatty-acid--CoA ligase (ANTEISO17)
   ATP + CoA + Fatty acid (Anteiso-C17:0) <-> fa12coa,Anteiso-C17:0 CoA Anteisoheptadecanoyl-CoA + AMP + Diphosphate  (cytosol)
   Genes: 657314.3.peg.2706 or 657314.3.peg.2991 or 657314.3.peg.3289 or 657314.3.peg.3318

84. fatty-acid--CoA ligase (ISO14)
   ATP + CoA + Fatty acid (Iso-C14:0) <-> AMP + fa1coa,Iso-C14:0 CoA Isotetradecanoyl-CoA + Diphosphate  (cytosol)
   Genes: 657314.3.peg.2706 or 657314.3.peg.2991 or 657314.3.peg.3289 or 657314.3.peg.3318

85. fatty-acid--CoA ligase (ISO15)
   ATP + CoA + Fatty acid (Iso-C15:0) <-> AMP + fa3coa,Iso-C15:0 CoA Isopentadecanoyl-CoA + Diphosphate  (cytosol)
   Genes: 657314.3.peg.2706 or 657314.3.peg.2991 or 657314.3.peg.3289 or 657314.3.peg.3318

86. fatty-acid--CoA ligase (ISO16)
   ATP + CoA + Fatty acid (iso-C16:0) <-> AMP + fa6coa,Iso-C16:0 CoA Isohexadecanoyl-CoA + Diphosphate  (cytosol)
   Genes: 657314.3.peg.2706 or 657314.3.peg.2991 or 657314.3.peg.3289 or 657314.3.peg.3318

87. fatty-acid--CoA ligase (ISO17)
   ATP + CoA + Fatty acid (Iso-C17:0) <-> AMP + fa11coa, Iso-C17:0 CoA Isoheptadecanoyl-CoA + Diphosphate  (cytosol)
   Genes: 657314.3.peg.2706 or 657314.3.peg.2991 or 657314.3.peg.3289 or 657314.3.peg.3318

88. beta-ketoacyl-ACP synthase, EC 2.3.1.-, 2.3.1.179, 2.3.1.180
   Acetyl-ACP + H+ + Malonyl-[acyl-carrier protein] -> acyl carrier protein + Acetoacetyl-ACP + CO2  (cytosol)
   Genes: 657314.3.peg.57 and 657314.3.peg.63

89. 3-oxoacyl-[acyl-carrier-protein] reductase (n-C4:0), EC 1.1.1.100
   Acetoacetyl-ACP + H+ + NADPH <-> (3R)-3-Hydroxyacyl-[acyl-carrier protein] + NADP+  (cytosol)
   Genes: 657314.3.peg.3182 or 657314.3.peg.3301 or 657314.3.peg.3316 or 657314.3.peg.507 or 657314.3.peg.62

90. 3-hydroxyacyl-[acyl-carrier-protein] dehydratase (n-C4:0), EC 4.2.1.58
   (3R)-3-Hydroxyacyl-[acyl-carrier protein] -> But-2-enoyl-[acyl-carrier protein] + H2O  (cytosol)
   Genes: 657314.3.peg.65

91. 3-hydroxy-palmetoyl-ACP synthesis
   2 H+ + Malonyl-[acyl-carrier protein] + Myristoyl-ACP (n-C14:0ACP) + NADPH -> R-3-hydroxypalmitoyl-[acyl-carrier protein] + acyl carrier protein + CO2 + NADP+  (cytosol)

Subsystem: Fatty acid synthesis